Nostoc-punctiforme (paromita98/RECONSTRUCTION-OF-GENOME-SCALE-METABOLIC-MODEL): phenylpropanoid biosynthesis
Organism: Nostoc punctiforme
8 reactions and 3 genes.

1. 4-Coumarate:CoA ligase (AMP-forming) (rxn01182_c0), EC 6.2.1.12
   ATP + CoA + 4-Coumarate => PPi + H+ + AMP + 4-Coumaroyl-CoA  (cytosol)

2. Caffeate:CoA ligase (AMP-forming) (rxn01427_c0), EC 6.2.1.12
   ATP + CoA + Caffeate => PPi + H+ + AMP + Caffeoyl-CoA  (cytosol)

3. S-Adenosyl-L-methionine:caffeoyl-CoA 3-O-methyltransferase (rxn01426_c0), EC 2.1.1.104
   S-Adenosyl-L-methionine + Caffeoyl-CoA <=> H+ + S-Adenosyl-homocysteine + Feruloyl-CoA  (cytosol)
   Genes: NC_010628_1_4522002_4521349 or NC_010628_1_4637870_4637223

4. S-adenosyl-L-methionine:caffeoyl-CoA 3-O-methyltransferase (rxn04432_c0), EC 2.1.1.104
   S-Adenosyl-L-methionine + 5-Hydroxyferuloyl-CoA <=> 2 H+ + S-Adenosyl-homocysteine + Sinapoyl-CoA  (cytosol)
   Genes: NC_010628_1_4522002_4521349 or NC_010628_1_4637870_4637223

5. Ferulate:CoA ligase (AMP-forming) (rxn01571_c0), EC 6.2.1.34
   ATP + CoA + Ferulate => PPi + H+ + AMP + Feruloyl-CoA  (cytosol)
   Genes: NC_010628_1_2510870_2509419

6. Sinapate:CoA ligase (AMP-forming) (rxn01590_c0), EC 6.2.1.12
   ATP + CoA + Sinapate => PPi + H+ + AMP + Sinapoyl-CoA  (cytosol)

7. trans-Cinnamate:CoA ligase (AMP-forming) (rxn01613_c0), EC 6.2.1.12
   ATP + CoA + (E)-Cinnamate => PPi + H+ + AMP + Cinnamoyl-CoA  (cytosol)

8. 4-coumarate:CoA ligase (AMP-forming) (rxn04437_c0), EC 6.2.1.12
   ATP + CoA + 5-Hydroxyferulate => PPi + AMP + 5-Hydroxyferuloyl-CoA  (cytosol)

Genes: NC_010628_1_4522002_4521349, NC_010628_1_4637870_4637223, NC_010628_1_2510870_2509419